One subsystem of A3R16 (sirno/niche_expansion_data), a genome-scale metabolic model of an organism or community that the file does not name: 6 reactions and 5 genes.
The model file names no subsystems; reactions are grouped by the subsystem or pathway that their identifiers have in BiGG, VMH, KEGG or MetaCyc, so a group may be only a fragment of its pathway.

reaction | equation | compartment | EC | gene rule | PMID
Palmitoyl CoA desaturase  n C160CoA   n C161CoA | H+ + NADPH + O2 + Palmitoyl-CoA (n-C16:0CoA) → 2 H2O + Hexadecenoyl-CoA (n-C16:1CoA) + NADP+ | cytosol | 1.14.19.1 | SEED_fig_6666666_304718_peg_3159 | -
Stearoyl CoA desaturase  n C180CoA   n C181CoA | H+ + NADPH + O2 + Stearoyl-CoA (n-C18:0CoA) → 2 H2O + NADP+ + Octadecenoyl-CoA (n-C18:1CoA) | cytosol | 1.14.19.1 | SEED_fig_6666666_304718_peg_3159 | -
Fatty acid oxidation (tetradecanoate) | ATP + 7 CoA + 6 FAD + 6 H2O + 6 NAD+ + Tetradecanoate (n-C14:0) → 7 Acetyl-CoA + AMP + 6 FADH2 + 6 H+ + 6 NADH + Diphosphate | cytosol | - | SEED_fig_6666666_304718_peg_1178 and SEED_fig_6666666_304718_peg_1179 and SEED_fig_6666666_304718_peg_2263 and SEED_fig_6666666_304718_peg_935 | -
Fatty acid oxidation (n-C16:0) | ATP + 8 CoA + 7 FAD + 7 H2O + Hexadecanoate (n-C16:0) + 7 NAD+ → 8 Acetyl-CoA + AMP + 7 FADH2 + 7 H+ + 7 NADH + Diphosphate | cytosol | - | SEED_fig_6666666_304718_peg_1178 and SEED_fig_6666666_304718_peg_1179 and SEED_fig_6666666_304718_peg_2263 and SEED_fig_6666666_304718_peg_935 | -
Fatty acid oxidation (octadecanoate) | ATP + 9 CoA + 8 FAD + 8 H2O + 8 NAD+ + Octadecanoate (n-C18:0) → 9 Acetyl-CoA + AMP + 8 FADH2 + 8 H+ + 8 NADH + Diphosphate | cytosol | - | SEED_fig_6666666_304718_peg_1178 and SEED_fig_6666666_304718_peg_1179 and SEED_fig_6666666_304718_peg_2263 and SEED_fig_6666666_304718_peg_935 | -
FAS200 | 3 H+ + Malonyl-CoA + 2 NADPH + Octadecanoate (n-C18:0) → CO2 + CoA + H2O + 2 NADP+ + Arachidic acid | cytosol | - | - | -

Genes: SEED_fig_6666666_304718_peg_3159, SEED_fig_6666666_304718_peg_1178, SEED_fig_6666666_304718_peg_1179, SEED_fig_6666666_304718_peg_2263, SEED_fig_6666666_304718_peg_935

Subsystem: Fatty Acid Metabolism